One subsystem of blankName (saracardoso/Metabolic_Models), a genome-scale metabolic model of Homo sapiens: 11 reactions and 8 genes.

1. MAR06393
   hydroxide + monodehydroascorbate → dehydroascorbic acid + H2O  (cytosol)
   Evidence: PMID 11160563 Closed in the default model.

2. MAR06394, EC 1.8.5.-
   ascorbate + lipoic acid ⇌ dehydroascorbic acid + dihydrolipoate  (cytosol)
   Evidence: PMID 11160563

3. MAR06396
   dehydroascorbic acid + H+ + NADPH → ascorbate + NADP+  (cytosol)
   Genes: GLRX2 or GLRX

4. MAR08619
   ascorbate + 2 H+ + 2 O2- → dehydroascorbic acid + 2 H2O2  (cytosol) Closed in the default model.

5. MAR08620
   dehydroascorbic acid + 2 GSH → ascorbate + GSSG  (cytosol) Closed in the default model.

6. MAR08621
   dehydroascorbic acid + H2O → 2,3-diketo-L-gulonate  (cytosol) Closed in the default model.

7. MAR08624
   2,3-diketo-L-gulonate + H2O2 → 2 H+ + oxalate + threonate  (cytosol) Closed in the default model.

8. MAR08345
   D-glucurono-6,3-lactone + H2O → glucuronate + H+  (endoplasmic reticulum) Closed in the default model.

9. MAR08346
   H2O + L-gulono-1,4-lactone → H+ + L-gulonate  (endoplasmic reticulum)
   Genes: RGN Closed in the default model.

10. MAR08348
   D-glucurono-6,3-lactone + H+ + NADPH → L-gulono-1,4-lactone + NADP+  (cytosol) Closed in the default model.

11. MAR08349, EC 1.2.1.3
   D-glucurono-6,3-lactone + 2 H2O + NAD+ → D-glucarate + 3 H+ + NADH  (cytosol)
   Genes: ALDH3A2 or ALDH2 or ALDH1B1 or ALDH9A1 or ALDH7A1 Closed in the default model.

Subsystem: Ascorbate and aldarate metabolism